Cardiolipin Biosynthesis CL(8:0/11:0/i-16:0/19:0) (SMP0226892)

Organism: Homo sapiens
Category: Metabolite Pathway / Metabolic

Summary
Cardiolipin (CL) is an important component of the inner mitochondrial membrane where it constitutes about 20% of the total lipid composition. It is essential for the optimal function of numerous enzymes that are involved in mitochondrial energy metabolism (Wikipedia). Cardiolipin biosynthesis occurs mainly in the mitochondria, but there also exists an alternative synthesis route for CDP-diacylglycerol that takes place in the endoplasmic reticulum. This second route may supplement this pathway. All membrane-localized enzymes are coloured dark green in the image. First, dihydroxyacetone phosphate (or glycerone phosphate) from glycolysis is used by the cytosolic enzyme glycerol-3-phosphate dehydrogenase [NAD(+)] to synthesize sn-glycerol 3-phosphate. Second, the mitochondrial outer membrane enzyme glycerol-3-phosphate acyltransferase esterifies an acyl-group to the sn-1 position of sn-glycerol 3-phosphate to form 1-acyl-sn-glycerol 3-phosphate (lysophosphatidic acid or LPA). Third, the enzyme 1-acyl-sn-glycerol-3-phosphate acyltransferase converts LPA into phosphatidic acid (PA or 1,2-diacyl-sn-glycerol 3-phosphate) by esterifying an acyl-group to the sn-2 position of the glycerol backbone. PA is then transferred to the inner mitochondrial membrane to continue cardiolipin synthesis. Fourth, magnesium-dependent phosphatidate cytidylyltransferase catalyzes the conversion of PA into CDP-diacylglycerol. Fifth, CDP-diacylglycerol--glycerol-3-phosphate 3-phosphatidyltransferase synthesizes phosphatidylglycerophosphate (PGP). Sixth, phosphatidylglycerophosphatase and protein-tyrosine phosphatase dephosphorylates PGP to form phosphatidylglycerol (PG). Last, cardiolipin synthase catalyzes the synthesis of cardiolipin by transferring a phosphatidyl group from a second CDP-diacylglycerol to PG. It requires a divalent metal cation cofactor.

References
PMID 16678169, PMID 21173190, PMID 22409430, PMID 18238778, PMID 16460752, PMID 24549054, PMID 7772607, PMID 14702039, PMID 17974005